Pyrimidine metabolism in Methanocaldococcus vulcanius (strain ATCC 700851 / DSM 12094 / M7)
Subsystem of Path2Models BMID000000140852, a genome-scale metabolic model of Methanocaldococcus vulcanius (strain ATCC 700851 / DSM 12094 / M7). It holds 46 reactions and 64 genes.
The model assigns no subsystems; reactions are grouped by the KEGG pathway of their KEGG reaction, so a group may be only a fragment of its pathway. Arrows are two-way because the pipeline did not curate directions.

1. ATP:UMP phosphotransferase (MNXR56029_i), EC 2.7.4.14, 2.7.4.22, 2.7.4.25, 2.7.4.4
   UDP + ADP <=> ATP + UMP(2-)  (intracellular)
   Genes: pyrH [Metvu_0812] or cmk [Metvu_1009] or MetaCyc_GHFP_232_MONOMER or MetaCyc_GHFP_310_MONOMER or MetaCyc_GHFP_823_MONOMER or MetaCyc_GHFP_1020_MONOMER

2. Uridine 5'-monophosphate phosphohydrolase (MNXR3875_i), EC 3.1.3.1, 3.1.3.2, 3.1.3.25, 3.1.3.31, 3.1.3.5, 3.1.4.16
   H2O + UMP(2-) <=> uridine + phosphate  (intracellular)
   Genes: surE [Metvu_1067]

3. GTP:uridine 5'-phosphotransferase (MNXR56043_i), EC 2.7.1.48
   H(+) + uridine + GTP <=> H(+) + GDP(2-) + UMP(2-)  (intracellular)

4. GTP:cytidine 5'-phosphotransferase (MNXR55181_i), EC 2.7.1.-, 2.7.1.48
   H(+) + cytidine + GTP <=> H(+) + GDP(2-) + CMP  (intracellular)

5. orotidine-5'-phosphate carboxy-lyase (UMP-forming) (MNXR3967_i), EC 4.1.1.23
   H(+) + orotidine 5'-phosphate(3-) <=> CO(2) + UMP(2-)  (intracellular)
   Genes: pyrF [Metvu_0701] or MetaCyc_GHFP_712_MONOMER

6. Uridine triphosphate pyrophosphohydrolase (MNXR3903_i), EC 3.1.3.31, 3.1.4.1, 3.6.1.19, 3.6.1.23, 3.6.1.8, 3.6.1.9
   H(+) + diphosphate(3-) + UMP(2-) <=> UTP (3-) + H2O  (intracellular)
   Genes: METVU_RS08010 [Metvu_1617]

7. UTP:RNA uridylyltransferase (MNXR59158_i), EC 2.7.7.48, 2.7.7.52, 2.7.7.6
   diphosphate(3-) + A 3'-phosphopolynucleotide <=> UTP (3-) + A 3'-phosphopolynucleotide  (intracellular)
   Genes: rpoE [Metvu_1471] or spt4 [Metvu_1472] or METVU_RS07280 [Metvu_1482] or METVU_RS08910 [Metvu_1533] or METVU_RS07545 [Metvu_1534] or rpoB [Metvu_1535] or METVU_RS07555 [Metvu_1536] or METVU_RS07560 [Metvu_1537] or METVU_RS07600 [Metvu_1545] or METVU_RS07885 [Metvu_1592] or METVU_RS08070 [Metvu_1629] or METVU_RS08080 [Metvu_1630] or METVU_RS08100 [Metvu_1634] or METVU_RS08520 [Metvu_1716] or METVU_RS01905 [Metvu_0386]

8. CTP:RNA cytidylyltransferase (DNA-directed) (MNXR59157_i), EC 2.7.7.48, 2.7.7.6
   A 3'-phosphopolynucleotide + CTP(3-) <=> diphosphate(3-) + A 3'-phosphopolynucleotide  (intracellular)
   Genes: rpoE [Metvu_1471] or spt4 [Metvu_1472] or METVU_RS07280 [Metvu_1482] or METVU_RS08910 [Metvu_1533] or METVU_RS07545 [Metvu_1534] or rpoB [Metvu_1535] or METVU_RS07555 [Metvu_1536] or METVU_RS07560 [Metvu_1537] or METVU_RS07600 [Metvu_1545] or METVU_RS07885 [Metvu_1592] or METVU_RS08070 [Metvu_1629] or METVU_RS08080 [Metvu_1630] or METVU_RS08100 [Metvu_1634] or METVU_RS08520 [Metvu_1716] or METVU_RS01905 [Metvu_0386]

9. dCTP aminohydrolase (dUMP-forming) (MNXR8526_i), EC 3.5.4.30
   2 H2O + dCTP(3-) <=> H(+) + diphosphate(3-) + NH4(+) + dUMP  (intracellular)
   Genes: dcd [Metvu_0792]

10. dUTP nucleotidohydrolase (MNXR1816_i), EC 3.6.1.19, 3.6.1.23
   H2O + dUTP(3-) <=> H(+) + diphosphate(3-) + dUMP  (intracellular)
   Genes: METVU_RS06220 [Metvu_1270] or METVU_RS08010 [Metvu_1617] or MetaCyc_GHFP_1284_MONOMER

11. ATP:dUMP phosphotransferase (MNXR56041_i), EC 2.7.4.14, 2.7.4.22, 2.7.4.25, 2.7.4.4, 2.7.4.9, 2.7.4.-
   dUDP + ADP <=> dUMP + ATP  (intracellular)
   Genes: tmk [Metvu_1013]

12. 5,10-Methylenetetrahydrofolate:dUMP C-methyltransferase (MNXR5095_i), EC 2.1.1.45
   (6R)-5,10-methylenetetrahydrofolate + dUMP <=> dTMP + dihydrofolate(2-)  (intracellular)
   Genes: METVU_RS06870 [Metvu_1402] or MetaCyc_GHFP_1419_MONOMER

13. ATP:dTMP phosphotransferase (MNXR55303_i), EC 2.7.4.12, 2.7.4.9
   dTDP + ADP <=> dTMP + ATP  (intracellular)
   Genes: tmk [Metvu_1013] or MetaCyc_GHFP_1024_MONOMER

14. Thymidylate 5'-phosphohydrolase (MNXR3878_i), EC 3.1.3.35, 3.1.3.5
   H2O + dTMP <=> thymidine + phosphate  (intracellular)
   Genes: surE [Metvu_1067]

15. thymidine:phosphate deoxy-alpha-D-ribosyltransferase (MNXR5093_i), EC 2.4.2.2, 2.4.2.4
   thymidine + phosphate <=> thymine + 2-deoxy-alpha-D-ribose 1-phosphate(2-)  (intracellular)
   Genes: METVU_RS01435 [Metvu_0291] or MetaCyc_GHFP_294_MONOMER

16. deoxyuridine:orthophosphate 2-deoxy-D-ribosyltransferase (MNXR1813_i), EC 2.4.2.1, 2.4.2.2, 2.4.2.23, 2.4.2.4
   2'-deoxyuridine + phosphate <=> uracil + 2-deoxy-alpha-D-ribose 1-phosphate(2-)  (intracellular)
   Genes: METVU_RS01435 [Metvu_0291]

17. uracil hydro-lyase (adding D-ribose 5-phosphate;pseudouridine-5'-phosphate-forming) (MNXR56054_i), EC 3.2.-.-, 4.2.1.70
   H2O + pseudouridine 5'-phosphate(2-) <=> uracil + D-ribose 5-phosphate  (intracellular)
   Genes: MetaCyc_GHFP_1564_MONOMER

18. Cytosine aminohydrolase (MNXR1306_i), EC 3.5.4.1
   H(+) + H2O + cytosine <=> NH4(+) + uracil  (intracellular)

19. UTP:ammonia ligase (ADP-forming) (MNXR1317_i), EC 6.3.4.2
   2 H(+) + CTP(3-) + ADP + phosphate <=> UTP (3-) + NH4(+) + ATP  (intracellular)
   Genes: pyrG [Metvu_0428]

20. dCTP aminohydrolase (MNXR1475_i), EC 3.5.4.13, 3.5.4.14
   H(+) + H2O + dCTP(3-) <=> NH4(+) + dUTP(3-)  (intracellular)
   Genes: MetaCyc_GHFP_803_MONOMER

21. 2'-Deoxyuridine 5'-triphosphate:oxydized-thioredoxin 2'-oxidoreductase (MNXR4651_i), EC 1.17.4.2
   thioredoxin disulfide + H2O + dUTP(3-) <=> UTP (3-) + thioredoxin  (intracellular)
   Genes: nrdD [Metvu_0131]

22. NADPH:oxidized-thioredoxin oxidoreductase (MNXR5117_i), EC 1.6.4.5, 1.8.1.9
   H(+) + thioredoxin disulfide + NADPH <=> thioredoxin + NADP(+)  (intracellular)
   Genes: trxR [Metvu_1396] or MetaCyc_GHFP_1413_MONOMER

23. 2'-Deoxyuridine 5'-triphosphate:oxydized-thioredoxin 2'-oxidoreductase (MNXR4649_i), EC 1.17.4.2
   thioredoxin + CTP(3-) <=> thioredoxin disulfide + H2O + dCTP(3-)  (intracellular)
   Genes: nrdD [Metvu_0131]

24. ATP:dCDP phosphotransferase (MNXR55764_i), EC 2.7.4.6
   H(+) + ATP + dCDP <=> dCTP(3-) + ADP  (intracellular)
   Genes: METVU_RS03355 [Metvu_0684] or MetaCyc_GHFP_695_MONOMER

25. Deoxycytidine triphosphate:DNA deoxynucleotidyltransferase (DNA-directed) (MNXR14584_i), EC 2.7.7.7
   diphosphate(3-) + DNA <=> dCTP(3-) + DNA  (intracellular)
   Genes: METVU_RS00415 [Metvu_0086] or METVU_RS03140 [Metvu_0643] or METVU_RS03145 [Metvu_0644] or METVU_RS04205 [Metvu_0859]

26. deoxythymidine triphosphate:DNA deoxynucleotidyltransferase (DNA-directed) (MNXR14585_i), EC 2.7.7.7
   diphosphate(3-) + DNA <=> dTTP(3-) + DNA  (intracellular)
   Genes: METVU_RS00415 [Metvu_0086] or METVU_RS03140 [Metvu_0643] or METVU_RS03145 [Metvu_0644] or METVU_RS04205 [Metvu_0859]

27. ATP:dTDP phosphotransferase (MNXR55761_i), EC 2.7.4.6
   H(+) + dTDP + ATP <=> dTTP(3-) + ADP  (intracellular)
   Genes: METVU_RS03355 [Metvu_0684] or MetaCyc_GHFP_695_MONOMER

28. ATP:UDP phosphotransferase (MNXR55759_i), EC 2.7.4.6
   H(+) + UDP + ATP <=> UTP (3-) + ADP  (intracellular)
   Genes: METVU_RS03355 [Metvu_0684]

29. UTP:L-glutamine amido-ligase (ADP-forming) (MNXR32700_i), EC 6.3.4.2
   2 H(+) + CTP(3-) + ADP + L-glutamate + phosphate <=> UTP (3-) + H2O + ATP + L-glutamine zwitterion  (intracellular)
   Genes: pyrG [Metvu_0428] or MetaCyc_GHFP_435_MONOMER

30. hydrogen-carbonate:L-glutamine amido-ligase (ADP-forming, carbamate-phosphorylating) (MNXR33037_i), EC 6.3.5.5
   H2O + 2 ATP + L-glutamine zwitterion + bicarbonate <=> 2 H(+) + carbamoyl phosphate(2-) + 2 ADP + L-glutamate + phosphate  (intracellular)
   Genes: carB [Metvu_1345] or carB [Metvu_1349] or carA [Metvu_1426] or MetaCyc_GHFP_1362_MONOMER or MetaCyc_GHFP_1366_MONOMER or MetaCyc_GHFP_1443_MONOMER

31. carbamoyl-phosphate:L-aspartate carbamoyltransferase (MNXR856_i), EC 2.1.3.2
   H(+) + N-carbamoyl-L-aspartate(2-) + phosphate <=> carbamoyl phosphate(2-) + L-aspartate(1-)  (intracellular)
   Genes: pyrI [Metvu_0856] or pyrB [Metvu_1447] or MetaCyc_GHFP_867_MONOMER or MetaCyc_GHFP_1465_MONOMER

32. ATP:dUDP phosphotransferase (MNXR55763_i), EC 2.7.4.6
   H(+) + ATP + dUDP <=> dUTP(3-) + ADP  (intracellular)
   Genes: METVU_RS03355 [Metvu_0684] or MetaCyc_GHFP_695_MONOMER

33. Cytidine aminohydrolase (MNXR1374_i), EC 3.5.4.5
   H(+) + H2O + cytidine <=> NH4(+) + uridine  (intracellular)

34. Uridine:phosphate alpha-D-ribosyltransferase (MNXR4548_i), EC 2.4.2.2, 2.4.2.3
   uridine + phosphate <=> uracil + alpha-D-ribose 1-phosphate(2-)  (intracellular)

35. UMP:diphosphate phospho-alpha-D-ribosyltransferase (MNXR56037_i), EC 2.4.2.9
   uracil + 5-phosphoribosyl diphosphate <=> diphosphate(3-) + UMP(2-)  (intracellular)

36. Orotidine-5'-phosphate:diphosphate phospho-alpha-D-ribosyl-transferase (MNXR55810_i), EC 2.4.2.10
   orotate + 5-phosphoribosyl diphosphate <=> diphosphate(3-) + orotidine 5'-phosphate(3-)  (intracellular)
   Genes: pyrE [Metvu_0163] or METVU_RS01175 [Metvu_0237] or MetaCyc_GHFP_165_MONOMER

37. (S)-dihydroorotate:fumarate oxidoreductase (MNXR9364_i), EC 1.3.98.1
   orotate + succinate(2-) <=> (S)-dihydroorotate + fumarate(2-)  (intracellular)
   Genes: METVU_RS04940 [Metvu_1011] or MetaCyc_GHFP_1022_MONOMER

38. (S)-dihydroorotate amidohydrolase (MNXR1576_i), EC 3.5.2.3
   H2O + (S)-dihydroorotate <=> H(+) + N-carbamoyl-L-aspartate(2-)  (intracellular)
   Genes: pyrC [Metvu_1423] or MetaCyc_GHFP_1440_MONOMER

39. (S)-dihydroorotate:quinone oxidoreductase (MNXR59294_i), EC 1.3.5.2
   orotate + a quinol <=> a quinone + (S)-dihydroorotate  (intracellular)
   Genes: METVU_RS04940 [Metvu_1011]

40. (S)-dihydroorotate:NAD+ oxidoreductase (MNXR5700_i), EC 1.3.1.14, 1.3.3.2, 1.3.99.11
   H(+) + NADH(2-) + orotate <=> (S)-dihydroorotate + NAD(+)  (intracellular)
   Genes: METVU_RS04940 [Metvu_1011] or MetaCyc_GHFP_1189_MONOMER

41. ATP:CDP phosphotransferase (MNXR55760_i), EC 2.7.4.3, 2.7.4.6
   H(+) + CDP + ATP <=> CTP(3-) + ADP  (intracellular)
   Genes: METVU_RS03355 [Metvu_0684] or MetaCyc_GHFP_695_MONOMER

42. ATP:CMP phosphotransferase (MNXR55182_i), EC 2.7.4.14, 2.7.4.25, 2.7.4.3
   CDP + ADP <=> ATP + CMP  (intracellular)
   Genes: cmk [Metvu_1009] or MetaCyc_GHFP_1020_MONOMER

43. Cytidine-5'-monophosphate phosphohydrolase (MNXR3877_i), EC 3.1.3.1, 3.1.3.2, 3.1.3.5
   H2O + CMP <=> cytidine + phosphate  (intracellular)
   Genes: surE [Metvu_1067]

44. ATP:dCMP phosphotransferase (MNXR55188_i), EC 2.7.4.14, 2.7.4.25, 2.7.4.-
   dCDP + ADP <=> dCMP(2-) + ATP  (intracellular)
   Genes: cmk [Metvu_1009] or MetaCyc_GHFP_1020_MONOMER

45. 2'-Deoxycytidine 5'-monophosphate phosphohydrolase (MNXR3876_i), EC 3.1.3.-, 3.1.3.5
   H2O + dCMP(2-) <=> 2'-deoxycytidine + phosphate  (intracellular)
   Genes: surE [Metvu_1067]

46. dCDP nucleotidohydrolase (MNXR55753_i), EC 3.6.1.12, 3.6.1.15, 3.6.1.19, 3.6.1.6, 3.6.1.9
   H2O + dCDP <=> H(+) + dCMP(2-) + phosphate  (intracellular)
   Genes: cmk [Metvu_1009]

Genes: pyrH, cmk, MetaCyc_GHFP_232_MONOMER, MetaCyc_GHFP_310_MONOMER, MetaCyc_GHFP_823_MONOMER, MetaCyc_GHFP_1020_MONOMER, dcd, carB, carA, MetaCyc_GHFP_1362_MONOMER, MetaCyc_GHFP_1366_MONOMER, MetaCyc_GHFP_1443_MONOMER, pyrI, pyrB, MetaCyc_GHFP_867_MONOMER, MetaCyc_GHFP_1465_MONOMER, pyrC, MetaCyc_GHFP_1440_MONOMER, METVU_RS04940, MetaCyc_GHFP_1022_MONOMER, pyrE, METVU_RS01175, MetaCyc_GHFP_165_MONOMER, rpoE, spt4, METVU_RS07280, METVU_RS08910, METVU_RS07545, rpoB, METVU_RS07555, METVU_RS07560, METVU_RS07600, METVU_RS07885, METVU_RS08070, METVU_RS08080, METVU_RS08100, METVU_RS08520, METVU_RS01905, METVU_RS03355, pyrG, MetaCyc_GHFP_435_MONOMER, surE, MetaCyc_GHFP_695_MONOMER, trxR, MetaCyc_GHFP_1413_MONOMER, nrdD, METVU_RS00415, METVU_RS03140, METVU_RS03145, METVU_RS04205, METVU_RS06220, METVU_RS08010, MetaCyc_GHFP_1284_MONOMER, tmk, METVU_RS01435, METVU_RS06870, MetaCyc_GHFP_1419_MONOMER, MetaCyc_GHFP_1024_MONOMER, MetaCyc_GHFP_294_MONOMER, pyrF, MetaCyc_GHFP_712_MONOMER, MetaCyc_GHFP_1189_MONOMER, MetaCyc_GHFP_1564_MONOMER, MetaCyc_GHFP_803_MONOMER